Nitrotoluene degradation in Laribacter hongkongensis DSM 14985
Subsystem of 1122157.5 (emmamglass/ProbioticsAndWomensHealth), a genome-scale metabolic model of Laribacter hongkongensis DSM 14985. It holds 4 reactions and 4 genes.
The model file names no subsystems; reactions are grouped by the subsystem or pathway that their identifiers have in BiGG, VMH, KEGG or MetaCyc, so a group may be only a fragment of its pathway.
The model names genes by KEGG entries, such as mpl:Mpal_1679. These are probably homologs, not this organism's own genes.

reaction | equation | compartment | EC | gene rule | PMID
rxn07804_c: rxn07804 | Trinitrotoluene + 2 NADPH + 2 H+ <=> 4-Hydroxylamino-2,6-dinitrotoluene + H2O + 2 NADP | cytosol | 1.-.-.- | mpl:Mpal_1679 or lhk:LHK_02647 or bce:BC3647 | -
rxn07807_c: rxn07807 | 2 NADH + 2 H+ + Trinitrotoluene <=> H2O + 2 NAD + 4-Hydroxylamino-2,6-dinitrotoluene | cytosol | 1.-.-.- | mpl:Mpal_1679 or lhk:LHK_02647 or bce:BC3647 | -
rxn07832_c: rxn07832 | 2 NADH + 2 H+ + Trinitrotoluene <=> 2-Hydroxylamino-4,6-dinitrotoluene + H2O + 2 NAD | cytosol | 1.-.-.- | mpl:Mpal_1679 or lhk:LHK_02647 or bce:BC3647 | -
rxn16095_c: R09233 | 2,4-DNT + NADH + O2 + H+ <=> 4-Methyl-5-nitrocatechol + NAD + Nitrite | cytosol | 1.14.12.-, 1.14.12.24 | pol:Bpro_0980 | -